Pathway: Biosynthesis of nucleotide sugars - Synechocystis sp. PCC 6803 PCC-N
KEGG pathway sys01250
Organism: Synechocystis sp. PCC 6803 PCC-N (Prokaryotes > Bacteria > Cyanobacteriota > Synechocystis)
Projected from a reference pathway through KEGG orthologs, so not all of it need apply to this organism.
Class: Pathway map

## UDP-MurNAc biosynthesis, Fru-6P => UDP-MurNAc (module M00995, complete in this genome)
1) D-Fructose 6-phosphate => D-Glucosamine 6-phosphate. L-Glutamine + D-Fructose 6-phosphate <=> L-Glutamate + D-Glucosamine 6-phosphate (R00768, EC 2.6.1.16). Catalysed by glutamine---fructose-6-phosphate transaminase (isomerizing): glmS (SYNPCCN_0151).
2) D-Glucosamine 6-phosphate => alpha-D-Glucosamine 1-phosphate. alpha-D-Glucosamine 1-phosphate <=> D-Glucosamine 6-phosphate (R02060, EC 5.4.2.10). Catalysed by phosphoglucosamine mutase: glmM (SYNPCCN_1116).
3) alpha-D-Glucosamine 1-phosphate => N-Acetyl-alpha-D-glucosamine 1-phosphate. Acetyl-CoA + alpha-D-Glucosamine 1-phosphate <=> CoA + N-Acetyl-alpha-D-glucosamine 1-phosphate (R05332, EC 2.3.1.157). Catalysed by bifunctional UDP-N-acetylglucosamine pyrophosphorylase / glucosamine-1-phosphate N-acetyltransferase: glmU (SYNPCCN_2891).
4) N-Acetyl-alpha-D-glucosamine 1-phosphate => UDP-N-acetyl-alpha-D-glucosamine. UTP + N-Acetyl-alpha-D-glucosamine 1-phosphate <=> Diphosphate + UDP-N-acetyl-alpha-D-glucosamine (R00416, EC 2.7.7.23). Catalysed by bifunctional UDP-N-acetylglucosamine pyrophosphorylase / glucosamine-1-phosphate N-acetyltransferase: glmU.
5) UDP-N-acetyl-alpha-D-glucosamine => UDP-N-acetyl-3-(1-carboxyvinyl)-D-glucosamine. Phosphoenolpyruvate + UDP-N-acetyl-alpha-D-glucosamine <=> UDP-N-acetyl-3-(1-carboxyvinyl)-D-glucosamine + Orthophosphate (R00660, EC 2.5.1.7). Catalysed by UDP-N-acetylglucosamine 1-carboxyvinyltransferase: murZ (SYNPCCN_2232).
6) UDP-N-acetyl-3-(1-carboxyvinyl)-D-glucosamine => UDP-N-acetylmuramate. UDP-N-acetylmuramate + NAD+ <=> UDP-N-acetyl-3-(1-carboxyvinyl)-D-glucosamine + NADH + H+ (R03191, EC 1.3.1.98). Catalysed by UDP-N-acetylmuramate dehydrogenase: murB (SYNPCCN_2929). Alternatively: UDP-N-acetylmuramate + NADP+ <=> UDP-N-acetyl-3-(1-carboxyvinyl)-D-glucosamine + NADPH + H+ (R03192, EC 1.3.1.98). Catalysed by UDP-N-acetylmuramate dehydrogenase: murB.

## GDP-D-Rha4N biosynthesis, Fru-6P => GDP-D-Rha4N (module M01006, complete in this genome)
1) D-Fructose 6-phosphate <=> D-Mannose 6-phosphate. D-Mannose 6-phosphate <=> D-Fructose 6-phosphate (R00772, EC 5.3.1.8). Catalysed by mannose-6-phosphate isomerase: manA (SYNPCCN_0833), rfbM (SYNPCCN_2358).
2) D-Mannose 6-phosphate <=> D-Mannose 1-phosphate (R01818, EC 5.4.2.8). Catalysed by mannose-1-phosphate guanylyltransferase / phosphomannomutase: sll1496 (SYNPCCN_2991).
3) D-Mannose 1-phosphate => GDP-mannose. GTP + D-Mannose 1-phosphate <=> Diphosphate + GDP-mannose (R00885, EC 2.7.7.13). Catalysed by mannose-1-phosphate guanylyltransferase: sll1558 (SYNPCCN_1803); mannose-1-phosphate guanylyltransferase: rfbM (SYNPCCN_1685); mannose-1-phosphate guanylyltransferase / phosphomannomutase: sll1496.
4) GDP-mannose => GDP-4-dehydro-6-deoxy-D-mannose. GDP-mannose <=> GDP-4-dehydro-6-deoxy-D-mannose + H2O (R00888, EC 4.2.1.47). Catalysed by GDPmannose 4,6-dehydratase: rfbD (SYNPCCN_0007), yefA (SYNPCCN_0348).
5) GDP-4-dehydro-6-deoxy-D-mannose => GDP-4-amino-4,6-dideoxy-alpha-D-mannose. GDP-4-amino-4,6-dideoxy-alpha-D-mannose + 2-Oxoglutarate <=> GDP-4-dehydro-6-deoxy-D-mannose + L-Glutamate (R10460, EC 2.6.1.102). Catalysed by perosamine synthetase: rfbE (SYNPCCN_0333), spsC (SYNPCCN_1474).

## dTDP-L-Rha biosynthesis, Glc-1P => dTDP-L-Rha (module M00793, complete in this genome)
1) D-Glucose 1-phosphate => dTDP-glucose. dTTP + D-Glucose 1-phosphate <=> Diphosphate + dTDP-glucose (R02328, EC 2.7.7.24). Catalysed by glucose-1-phosphate thymidylyltransferase: rfbA (SYNPCCN_2251).
2) dTDP-glucose => dTDP-4-oxo-6-deoxy-D-glucose. dTDP-glucose <=> dTDP-4-oxo-6-deoxy-D-glucose + H2O (R06513, EC 4.2.1.46). Catalysed by dTDP-glucose 4,6-dehydratase: rfbB (SYNPCCN_2554).
3) dTDP-4-oxo-6-deoxy-D-glucose <=> dTDP-4-dehydro-beta-L-rhamnose (R06514, EC 5.1.3.13). Catalysed by dTDP-4-dehydrorhamnose 3,5-epimerase: rfbC (SYNPCCN_0327), rfbC (SYNPCCN_2017).
4) dTDP-4-dehydro-beta-L-rhamnose => dTDP-L-rhamnose. dTDP-L-rhamnose + NADP+ <=> dTDP-4-dehydro-beta-L-rhamnose + NADPH + H+ (R02777, EC 1.1.1.133). Catalysed by dTDP-4-dehydrorhamnose reductase: rfbD (SYNPCCN_0045).

## GDP-DDmanHep biosynthesis, sedoheptulose-7P => GDP-DDmanHep (module M01028, complete in this genome)
1) Sedoheptulose 7-phosphate <=> D-glycero-alpha-D-manno-Heptose 7-phosphate (R09769, EC 5.3.1.28). Catalysed by D-sedoheptulose 7-phosphate isomerase: gmhA (SYNPCCN_2585).
2) D-glycero-alpha-D-manno-Heptose 7-phosphate => D-glycero-alpha-D-manno-Heptose 1,7-bisphosphate. D-glycero-alpha-D-manno-Heptose 7-phosphate + ATP <=> D-glycero-alpha-D-manno-Heptose 1,7-bisphosphate + ADP (R09770, EC 2.7.1.168). Catalysed by D-glycero-alpha-D-manno-heptose-7-phosphate kinase: lmbP (SYNPCCN_1228).
3) D-glycero-alpha-D-manno-Heptose 1,7-bisphosphate => D-glycero-alpha-D-manno-Heptose 1-phosphate. D-glycero-alpha-D-manno-Heptose 1,7-bisphosphate + H2O <=> D-glycero-alpha-D-manno-Heptose 1-phosphate + Orthophosphate (R09771, EC 3.1.3.83). Catalysed by D-glycero-D-manno-heptose 1,7-bisphosphate phosphatase: hisB (SYNPCCN_2584).
4) D-glycero-alpha-D-manno-Heptose 1-phosphate => GDP-D-glycero-alpha-D-manno-heptose. D-glycero-alpha-D-manno-Heptose 1-phosphate + GTP <=> GDP-D-glycero-alpha-D-manno-heptose + Diphosphate (R09772, EC 2.7.7.71). Catalysed by D-glycero-alpha-D-manno-heptose 1-phosphate guanylyltransferase: slr0007 (SYNPCCN_2221).

## UDP-Glc biosynthesis, Glc => UDP-Glc (module M00549, complete in this genome)
1) alpha-D-Glucose => alpha-D-Glucose 6-phosphate. ATP + alpha-D-Glucose <=> ADP + alpha-D-Glucose 6-phosphate (R01786, EC 2.7.1.2). Catalysed by glucokinase: glk (SYNPCCN_2647); glucokinase: xylR (SYNPCCN_2066).
2) alpha-D-Glucose 6-phosphate => D-Glucose 1-phosphate. D-Glucose 1-phosphate <=> alpha-D-Glucose 6-phosphate (R00959, EC 5.4.2.2). Catalysed by phosphoglucomutase: pgm (SYNPCCN_3051).
3) D-Glucose 1-phosphate => UDP-glucose. UTP + D-Glucose 1-phosphate <=> Diphosphate + UDP-glucose (R00289, EC 2.7.7.9). Catalysed by UTP---glucose-1-phosphate uridylyltransferase: sll1558.

## CDP-Abe biosynthesis, Glc-1P => CDP-Abe (module M01030, partly present)
1) D-Glucose 1-phosphate => CDP-glucose. CTP + D-Glucose 1-phosphate <=> Diphosphate + CDP-glucose (R00956, EC 2.7.7.33). Catalysed by glucose-1-phosphate cytidylyltransferase: rfbF (SYNPCCN_0325).
2) CDP-glucose => CDP-4-dehydro-6-deoxy-D-glucose. CDP-glucose <=> CDP-4-dehydro-6-deoxy-D-glucose + H2O (R02426, EC 4.2.1.45). Catalysed by CDP-glucose 4,6-dehydratase: rfbG (SYNPCCN_0326).
3) CDP-4-dehydro-6-deoxy-D-glucose => CDP-4-dehydro-3,6-dideoxy-D-glucose. Reaction R03391 or R03392. No gene is listed for this step.
4) CDP-4-dehydro-3,6-dideoxy-D-glucose => CDP-abequose. Reaction R08711. No gene is listed for this step.

## UDP-Xyl/L-Ara biosynthesis, UDP-Glc => UDP-Xyl => UDP-L-Ala (module M00997, partly present)
1) UDP-glucose => UDP-glucuronate. UDP-glucose + H2O + 2 NAD+ <=> UDP-glucuronate + 2 NADH + 2 H+ (R00286, EC 1.1.1.22). Catalysed by UDPglucose 6-dehydrogenase: slr1299 (SYNPCCN_0273).
2) UDP-glucuronate => UDP-D-xylose. UDP-glucuronate <=> UDP-D-xylose + CO2 (R01384, EC 4.1.1.35). Catalysed by UDP-glucuronate decarboxylase: rfbB (SYNPCCN_1535).
3) UDP-D-xylose <=> UDP-L-arabinose. Reaction R01473. No gene is listed for this step.

## Further reactions
  Sedoheptulose 7-phosphate <=> D-glycero-beta-D-manno-Heptose 7-phosphate (R05645, EC 5.3.1.28). Catalysed by D-sedoheptulose 7-phosphate isomerase: gmhA.
  D-glycero-beta-D-manno-Heptose 1,7-bisphosphate => D-glycero-beta-D-manno-Heptose 1-phosphate. D-glycero-beta-D-manno-Heptose 1,7-bisphosphate + H2O <=> D-glycero-beta-D-manno-Heptose 1-phosphate + Orthophosphate (R05647, EC 3.1.3.82). Catalysed by D-glycero-D-manno-heptose 1,7-bisphosphate phosphatase: hisB.
  1,6-Anhydro-N-acetyl-beta-muramate => N-Acetylmuramic acid 6-phosphate. ATP + 1,6-Anhydro-N-acetyl-beta-muramate + H2O <=> ADP + N-Acetylmuramic acid 6-phosphate (R12755, EC 2.7.1.170). Catalysed by anhydro-N-acetylmuramic acid kinase: anmK (SYNPCCN_3117).
  GDP-4-dehydro-6-deoxy-D-mannose => GDP-L-fucose. GDP-L-fucose + NADP+ <=> GDP-4-dehydro-6-deoxy-D-mannose + NADPH + H+ (R05692, EC 1.1.1.271). Catalysed by GDP-L-fucose synthase: sll1213 (SYNPCCN_0006).
  UDP-N-acetyl-alpha-D-glucosamine <=> UDP-N-acetyl-D-mannosamine (R00420, EC 5.1.3.14). Catalysed by UDP-N-acetylglucosamine 2-epimerase (non-hydrolysing): slr0624 (SYNPCCN_2662).
  UDP-glucose <=> UDP-alpha-D-galactose (R00291, EC 5.1.3.2). Catalysed by UDP-glucose 4-epimerase: galE (SYNPCCN_0343), galE (SYNPCCN_1374).
  D-Glucose 1-phosphate => ADP-glucose. ATP + D-Glucose 1-phosphate <=> Diphosphate + ADP-glucose (R00948, EC 2.7.7.27). Catalysed by glucose-1-phosphate adenylyltransferase: agp (SYNPCCN_3114).
  alpha-D-Glucose 6-phosphate <=> D-Fructose 6-phosphate (R13199, EC 5.3.1.9). Catalysed by glucose-6-phosphate isomerase: pgi (SYNPCCN_1592).
  UDP-glucose => UDP-6-sulfoquinovose. UDP-glucose + Sulfite <=> UDP-6-sulfoquinovose + H2O (R05775, EC 3.13.1.1). Catalysed by UDP-sulfoquinovose synthase: sqdB (SYNPCCN_0579).
  D-Fructose => D-Fructose 6-phosphate. ATP + D-Fructose <=> ADP + D-Fructose 6-phosphate (R00760, EC 2.7.1.4). Catalysed by fructokinase: cscK (SYNPCCN_0986).

## Modules complete in this genome
  UDP-Glc biosynthesis, Glc => UDP-Glc (M00549)
  dTDP-L-Rha biosynthesis, Glc-1P => dTDP-L-Rha (M00793)
  UDP-GlcNAc biosynthesis, prokaryotes, Fru-6P => UDP-GlcNAc (M00909)
  UDP-MurNAc biosynthesis, Fru-6P => UDP-MurNAc (M00995)
  GDP-L-Fuc biosynthesis, GDP-Man => GDP-L-Fuc (M01016)
  GDP-DDmanHep biosynthesis, sedoheptulose-7P => GDP-DDmanHep (M01028)
  GDP-D-Rha4N biosynthesis, Fru-6P => GDP-D-Rha4N (M01006)
  GDP-Man biosynthesis, Fru-6P => GDP-Man (M01000)
